One subsystem of Arabidopsis (sysbiolux/ISB705MetabolicNetworkModeling), a genome-scale metabolic model of Arabidopsis thaliana: 73 reactions and 26 genes.
The model file names no subsystems; reactions are grouped by the subsystem or pathway that their identifiers have in BiGG, VMH, KEGG or MetaCyc, so a group may be only a fragment of its pathway.

1. nucleoside diphosphate kinase 1 (NDK1)
   ATP_x + UDP <-> ADP_p + UTP_c
   Genes: AT4G23900 or NDPK2

2. nucleoside diphosphate kinase 1 (NDK1)
   ATP_x + CDP <-> ADP_p + CTP_c
   Genes: AT4G23900 or NDPK2

3. nucleoside diphosphate kinase 1 (NDK1)
   ATP_x + dTDP <-> ADP_p + dTTP_c
   Genes: AT4G23900 or NDPK2

4. thymidylate kinase - like protein
   ATP_x + dTMP <-> ADP_p + dTDP

5. thymidylate kinase - like protein
   ATP_x + dUMP <-> ADP_p + dUDP

6. nucleoside diphosphate kinase 1 (NDK1)
   ATP_x + dCDP <-> ADP_p + dCTP_c
   Genes: AT4G23900 or NDPK2

7. nucleoside diphosphate kinase 1 (NDK1)
   ATP_x + dUDP <-> ADP_p + dUTP
   Genes: AT4G23900 or NDPK2

8. ATP:nucleoside-phosphate phosphotransferase
   ATP_x + UMP <-> ADP_p + UDP
   Genes: AT3G18680 or PYR6

9. uridine monophosphate kinase
   ATP_x + CMP <-> ADP_p + CDP
   Genes: PYR6

10. ribonucleoside-diphosphate reductase small chain, putative / ribonucleotide reductase, putative
   CDP + Thioredoxin -> H2O_x + Oxidized thioredoxin + dCDP
   Genes: RNR1 or RNR2A or TSO2

11. acid phosphatase survival protein SurE, putative
   CMP + H2O_x -> Cytidine + Orthophosphate_p
   Genes: AT1G72880 or AT4G14930

12. cytidine deaminase (CDD) / cytidine aminohydrolase
   Cytidine + H2O_x -> NH3_p + Uridine
   Genes: CDA1

13. CTP synthase, putative / UTP--ammonia ligase, putative
   ATP_x + NH3_p + UTP_c -> ADP_p + CTP_c + Orthophosphate_p
   Genes: AT1G30820 or AT2G34890 or emb2742

14. CTP diphosphohydrolase
   CTP_c + H2O_x -> CDP + Orthophosphate_p

15. CDP diphosphohydrolase
   CDP + H2O_x -> CMP + Orthophosphate_p

16. Uridine:orthophosphate ribosyltransferase
   Orthophosphate_p + Uridine <-> Uracil + alpha-D-Ribose 1-phosphate

17. uracil phosphoribosyltransferase, putative / UMP pyrophosphorylase, putative / UPRTase, putative
   Pyrophosphate_x + UMP <-> 5-Phospho-alpha-D-ribose 1-diphosphate + Uracil
   Genes: UPP

18. uridine 5'-monophosphate synthase / UMP synthase (PYRE-F) (UMPS)
   Orotidine 5'-phosphate + Pyrophosphate_x <-> 5-Phospho-alpha-D-ribose 1-diphosphate + Orotate
   Genes: AT3G54470

19. dihydroorotate dehydrogenase precursor (dihydroorotate oxidase) (sp|P32746)
   (S)-Dihydroorotate + Oxygen_x <-> H2O2_x + Orotate

20. tRNA pseudouridine synthase family protein
   D-Ribose 5-phosphate + Uracil <-> H2O_x + Pseudouridine 5'-phosphate

21. CTP synthase, putative / UTP--ammonia ligase, putative
   ATP_x + H2O_x + L-Glutamine_p + UTP_c -> ADP_p + CTP_c + L-Glutamate_x + Orthophosphate_p
   Genes: AT1G30820 or AT2G34890 or emb2742

22. Cytidine:orthophosphate alpha-D-ribosyltransferase
   Cytidine + Orthophosphate_p <-> Cytosine + alpha-D-Ribose 1-phosphate

23. Cytosine aminohydrolase
   Cytosine + H2O_x -> NH3_p + Uracil

24. beta-ureidopropionase
   3-Ureidopropionate + H2O_x <-> CO2 + NH3_p + beta-Alanine
   Genes: BETA-UP

25. 5,6-Dihydrouracil:NADP+ oxidoreductase
   5,6-Dihydrouracil + NADP+ <-> H+_x + NADPH + Uracil

26. thioredoxin reductase 2 / NADPH-dependent thioredoxin reductase 2 (NTR2)
   H+_x + NADPH + Oxidized thioredoxin -> NADP+ + Thioredoxin
   Genes: NTRB

27. ribonucleoside-diphosphate reductase small chain, putative / ribonucleotide reductase, putative
   Thioredoxin + UDP -> H2O_x + Oxidized thioredoxin + dUDP
   Genes: RNR1 or RNR2A or TSO2

28. carbamoyl-phosphate synthase family protein
   2 ATP_x + H2O_x + HCO3- + L-Glutamine_p -> 2 ADP_p + Carbamoyl phosphate + L-Glutamate_x + Orthophosphate_p
   Genes: CARA

29. aspartate carabmoyltransferase, chloroplast / aspartate transcarbamylase / ATCase (PYRB)
   Carbamoyl phosphate + L-Aspartate -> N-Carbamoyl-L-aspartate + Orthophosphate_p
   Genes: PYRB

30. amidohydrolase family protein
   (S)-Dihydroorotate + H2O_x <-> N-Carbamoyl-L-aspartate
   Genes: ALN

31. deoxyuridine:orthophosphate 2-deoxy-D-ribosyltransferase
   Deoxyuridine + Orthophosphate_p <-> 2-Deoxy-D-ribose 1-phosphate + Uracil

32. carbamoyl-phosphate synthase family protein
   2 ATP_x + H2O_x + HCO3- + L-Glutamine_p -> 2 ADP_p + Carbamoyl phosphate + L-Glutamate_x + Orthophosphate_p
   Genes: CARA

33. acid phosphatase survival protein SurE, putative
   H2O_x + UMP -> Orthophosphate_p + Uridine
   Genes: AT1G72880 or AT4G14930

34. ATP:uridine 5'-phosphotransferase
   ATP_x + Uridine -> ADP_p + UMP

35. UTP:uridine 5'-phosphotransferase
   UTP_c + Uridine -> UDP + UMP

36. GTP:uridine 5'-phosphotransferase
   GTP_c + Uridine -> GDP + UMP

37. ITP:uridine 5'-phosphotransferase
   ITP + Uridine -> IDP + UMP

38. dATP:uridine 5'-phosphotransferase
   Uridine + dATP_c -> UMP + dADP

39. dGTP:uridine 5'-phosphotransferase
   Uridine + dGTP_c -> UMP + dGDP

40. dTTP:uridine 5'-phosphotransferase
   Uridine + dTTP_c -> UMP + dTDP

41. dTDP diphosphohydrolase
   H2O_x + dTDP -> Orthophosphate_p + dTMP

42. acid phosphatase survival protein SurE, putative
   H2O_x + dTMP -> Orthophosphate_p + Thymidine

43. thymidine kinase, putative
   ATP_x + Thymidine -> ADP_p + dTMP
   Genes: TK1a or TK1b

44. bifunctional dihydrofolate reductase-thymidylate synthase 1 / DHFR-TS (THY-1)
   5,10-Methylenetetrahydrofolate + dUMP <-> Dihydrofolate + dTMP
   Genes: THY-1

45. dCTP:uridine 5'-phosphotransferase
   Uridine + dCTP_c -> UMP + dCDP

46. dUTP:uridine 5'-phosphotransferase
   Uridine + dUTP -> UMP + dUDP

47. Uridine ribohydrolase
   H2O_x + Uridine -> D-Ribose + Uracil

48. cytidine/deoxycytidylate deaminase family protein
   H2O_x + dCMP -> NH3_p + dUMP
   Genes: AT3G48540

49. 5'-nucleotidase (dUMP)
   H2O_x + dUMP -> Deoxyuridine + Orthophosphate_p

50. thymidine kinase, putative
   ATP_x + Deoxyuridine -> ADP_p + dUMP
   Genes: TK1a or TK1b

51. acid phosphatase survival protein SurE, putative
   H2O_x + dCMP -> Deoxycytidine + Orthophosphate_p
   Genes: AT1G72880 or AT4G14930

52. cytidine deaminase (CDD) / cytidine aminohydrolase
   Deoxycytidine + H2O_x -> Deoxyuridine + NH3_p

53. ATP:deoxycitidine 5'-phosphotransferase
   ATP_x + Deoxycytidine -> ADP_p + dCMP

54. uridylate kinase , uridine monophosphate kinase , UMP kinase (PYR6)
   ATP_x + dCMP -> ADP_p + dCDP
   Genes: PYR6

55. deoxyuridine 5'-triphosphate nucleotidohydrolase family
   H2O_x + dUTP -> Pyrophosphate_x + dUMP
   Genes: AT4G13720

56. dihydropyrimidinase
   5,6-Dihydrouracil + H2O_x <-> 3-Ureidopropionate
   Genes: PYD2

57. dihydropyrimidinase
   5,6-Dihydrothymine + H2O_x <-> 3-Ureidoisobutyrate
   Genes: PYD2

58. beta-ureidopropionase
   3-Ureidoisobutyrate + H2O_x -> 3-Aminoisobutanoate + CO2 + NH3_p
   Genes: BETA-UP

59. inosine triphosphate pyrophosphatase, putative, HAM1 family protein
   H2O_x + UTP_c -> Pyrophosphate_x + UMP
   Genes: AT4G13720

60. nucleoside-diphosphatase
   H2O_x + UDP -> Orthophosphate_p + UMP

61. UTP diphosphohydrolase
   H2O_x + UTP_c -> Orthophosphate_p + UDP

62. dTTP nucleotidohydrolase
   H2O_x + dTTP_c -> Orthophosphate_p + dTDP

63. 5,6-Dihydrothymine:NADP+ oxidoreductase
   5,6-Dihydrothymine + NADP+ <-> H+_x + NADPH + Thymine

64. ATP:cytidine 5'-phosphotransferase
   ATP_x + Cytidine -> ADP_p + CMP

65. UTP:cytidine 5'-phosphotransferase
   Cytidine + UTP_c -> CMP + UDP

66. GTP:cytidine 5'-phosphotransferase
   Cytidine + GTP_c -> CMP + GDP

67. ITP:cytidine 5'-phosphotransferase
   Cytidine + ITP -> CMP + IDP

68. dATP:cytidine 5'-phosphotransferase
   Cytidine + dATP_c -> CMP + dADP

69. dGTP:cytidine 5'-phosphotransferase
   Cytidine + dGTP_c -> CMP + dGDP

70. dTTP:cytidine 5'-phosphotransferase
   Cytidine + dTTP_c -> CMP + dTDP

71. dCTP:cytidine 5'-phosphotransferase
   Cytidine + dCTP_c -> CMP + dCDP

72. dUTP:cytidine 5'-phosphotransferase
   Cytidine + dUTP -> CMP + dUDP

73. uridine 5'-monophosphate synthase / UMP synthase (PYRE-F) (UMPS)
   Orotidine 5'-phosphate -> CO2 + UMP
   Genes: AT3G54470

Genes: AT4G23900, NDPK2, AT1G72880, AT4G14930, AT1G30820, AT2G34890, emb2742, CARA, BETA-UP, AT3G54470, UPP, PYRB, TK1a, TK1b, AT3G48540, CDA1, ALN, NTRB, RNR1, RNR2A, TSO2, AT4G13720, THY-1, PYD2, AT3G18680, PYR6

Subsystem: Pyrimidine metabolism